One subsystem of 2702.148 (emmamglass/bacterialvaginosis_interactions), a genome-scale metabolic model of Gardnerella vaginalis: 12 reactions and 14 genes.
The model file names no subsystems; reactions are grouped by the subsystem or pathway that their identifiers have in BiGG, VMH, KEGG or MetaCyc, so a group may be only a fragment of its pathway.
Gene identifiers with a prefix, such as poc:NCTC13071_01717, appear to be sequence matches in KEGG and can belong to other species.

- H2O + NAD -> AMP + 2 H+ + Nicotinamide ribonucleotide in the cytosol. NAD diphosphatase (EC 3.6.1.22, 3.6.1.9), encoded by poc:NCTC13071_01717.
- Nicotinamide ribonucleotide + H2O <-> NH3 + Nicotinate ribonucleotide in the cytosol. Nicotinamide-D-ribonucleotide amidohydrolase (EC 3.5.1.42), encoded by gva:HMPREF0424_1022.
- PPi + Nicotinate ribonucleotide <-> Niacin + PRPP in the cytosol. Nicotinate Phosphoribosyltransferase (EC 2.4.2.11), encoded by gva:HMPREF0424_0330 or aaxa:NCTC10138_01451.
- H2O + Nicotinamide <-> NH3 + Niacin in the cytosol. Nicotinamidase (EC 3.5.1.19, 3.5.1.4), encoded by tch:CHITON_0757 or tep:TepRe1_1603.
- H2O + Deamido-NAD <-> AMP + 2 H+ + Nicotinate ribonucleotide in the cytosol. Deamino-NAD+ nucleotidohydrolase (EC 3.6.1.22, 3.6.1.9), encoded by poc:NCTC13071_01717.
- ATP + Nicotinate ribonucleotide -> PPi + Deamido-NAD in the cytosol. Atp:Nicotinamide-Nucleotide Adenylyltransferase, Nucleus (EC 2.7.7.1, 2.7.7.18), encoded by mul:MUL_3692 or gva:HMPREF0424_1016.
- Deamido-NAD + H2O + ATP + L-Glutamine -> NAD + PPi + AMP + L-Glutamate + 2 H+ in the cytosol. Nad(+) Synthase (Glutamine-Hydrolysing) (EC 6.3.5.1), encoded by gva:HMPREF0424_0887.
- H2O + Nicotinate ribonucleotide -> Nicotinate D-ribonucleoside + Phosphate in the cytosol. Nicotinate D-ribonucleotide phosphohydrolase (EC 3.1.3.5), encoded by bana:BARAN1_0251.
- ATP + Nicotinamide ribonucleotide <-> NAD + PPi in the cytosol. Atp:Nicotinamide-Nucleotide Adenylyltransferase, Nucleus (EC 2.7.7.1, 2.7.7.18), encoded by mul:MUL_3692 or gva:HMPREF0424_1016.
- H2O + Nicotinamide ribonucleotide <-> Phosphate + N-Ribosylnicotinamide in the cytosol. Nicotinamide ribonucleotide phosphohydrolase (EC 3.1.3.5), encoded by bana:BARAN1_0251.
- N-Ribosylnicotinamide + H2O -> Nicotinamide + H+ + beta-D-Ribofuranose in the cytosol. N-ribosylnicotinamide ribohydrolase (EC 3.2.2.-, 3.2.2.1), encoded by gva:HMPREF0424_0319 or gva:HMPREF0424_0577 or gva:HMPREF0424_1044.
- ATP + NAD <-> NADP + ADP + H+ in the cytosol. Rxnbwi-19.X (EC 2.7.1.23), encoded by gva:HMPREF0424_0680.

Subsystem: Nicotinate and nicotinamide metabolism